One subsystem of AGORA2 Acinetobacter calcoaceticus TG19588, a genome-scale metabolic model of Acinetobacter calcoaceticus TG19588, version 2.01: 3 reactions and 5 genes.

reaction | equation | compartment | EC | gene rule | PMID
3-Hydroxy-OPC4-CoA :NAD+ Oxidoreductase | 3-Hydroxy-OPC4-CoA + NAD+ <-> 3-Oxo-OPC4-CoA + H+ + NADH | cytosol | - | B790_RS0103890 or B790_RS0116875 or B790_RS0112285 or B790_RS0109575 or B790_RS0103535 | -
3-Hydroxy-OPC6-CoA:NAD+ Oxidoreductase | 3-Hydroxy-OPC6-CoA + NAD+ <-> 3-Oxo-OPC6-CoA + H+ + NADH | cytosol | - | B790_RS0103890 or B790_RS0112285 or B790_RS0116875 or B790_RS0109575 or B790_RS0103535 | -
3-Hydroxy-OPC8-CoA:NAD+ Oxidoreductase | 3-Hydroxy-OPC8-CoA + NAD+ <-> 3-Oxo-OPC8-CoA + H+ + NADH | cytosol | - | B790_RS0116875 or B790_RS0112285 or B790_RS0103890 or B790_RS0103535 or B790_RS0109575 | -

Subsystem: Fatty acid biosynthesis